Taurine and hypotaurine metabolism - Gordonia sp. PS3
KEGG pathway gop00430
Organism: Gordonia sp. PS3 (Prokaryotes > Bacteria > Actinomycetota > Gordonia)
Derived from the reference map by orthology, which does not show that the pathway is active here.
Only part of this genome's gene assignments is listed here.
Class: Metabolism > Metabolism of other amino acids

## Phosphate acetyltransferase-acetate kinase pathway, acetyl-CoA => acetate (module M00579, complete in this genome)
Step 1: Acetyl-CoA <=> Acetyl phosphate. Acetyl-CoA + Orthophosphate <=> CoA + Acetyl phosphate (R00230, EC 2.3.1.8). Catalysed by phosphate acetyltransferase: pta (ACE11G_16150).
Step 2: Acetyl phosphate <=> Acetate. ATP + Acetate <=> ADP + Acetyl phosphate (R00315, EC 2.7.2.1). Catalysed by acetate kinase: ACE11G_16145.

## Further reactions
* L-Cysteate => Taurine. L-Cysteate <=> Taurine + CO2 (R01682, EC 4.1.1.15). Catalysed by glutamate decarboxylase: ACE11G_01750.
* L-Glutamate => 2-Oxoglutarate. L-Glutamate + NAD+ + H2O <=> 2-Oxoglutarate + Ammonia + NADH + H+ (R00243, EC 1.4.1.2). Catalysed by glutamate dehydrogenase: ACE11G_10995, ACE11G_15980.
* 3-Sulfino-L-alanine => Hypotaurine. 3-Sulfino-L-alanine <=> Hypotaurine + CO2 (R02466, EC 4.1.1.15). Catalysed by glutamate decarboxylase: ACE11G_01750.

## Modules complete in this genome
* Phosphate acetyltransferase-acetate kinase pathway, acetyl-CoA => acetate (M00579)
